Organism: Bos taurus
Category: Metabolite Pathway / Metabolic
Propagated by homology from SMP0015237

Description
Phosphatidylethanolamines (PE) are a class of phospholipids that incorporate a phosphoric acid headgroup into a diacylglycerol backbone. They are the second most abundant phospholipid in eukaryotic cell membranes, and contrary to phosphatidylcholine, it is concentrated with phosphatidylserine in the cell membrane's inner leaflet. In the visualization, all enzymes that are dark green in colour are membrane-localized. The first pathway synthesizes phosphatidylethanolamine from ethanolamine via the Kennedy pathway. First, the cytosol-localized enzyme choline/ethanolamine kinase catalyzes the conversion of choline into phosphocholine. Second, choline-phosphate cytidylyltransferase, localized to the endoplasmic reticulum membrane, catalyzes the conversion of phosphocholine to CDP-choline. Last, choline/ethanolaminephosphotransferase catalyzes phosphatidylcholine biosynthesis from CDP-choline. It requires either magnesium or manganese ions as cofactors. Phosphatidylethanolamine is also synthesized from phosphatidylserine at the mitochondrial inner membrane by phosphatidylserine decarboxylase. Phosphatidylserine, itself, is synthesized using a base-exchange reaction with phosphatidylcholine. This reaction is catalyzed by phosphatidylserine synthase which is located in the endoplasmic reticulum membrane.

Reactions
1. PC(18:1(11Z)/18:2(9Z,12Z)) + L-Serine => Choline + PS(18:1(11Z)/18:2(9Z,12Z)); catalysed by Phosphatidylserine synthase 1 (PTDSS1); EC 2.7.8.-
2. Transport: PS(18:1(11Z)/18:2(9Z,12Z)) [Endoplasmic Reticulum Membrane] => PS(18:1(11Z)/18:2(9Z,12Z)) [Mitochondrial Inner Membrane]
3. PS(18:1(11Z)/18:2(9Z,12Z)) => Carbon dioxide + PE(18:1(11Z)/18:2(9Z,12Z)); catalysed by Phosphatidylserine decarboxylase proenzyme, mitochondrial (PISD)
4. Transport: PE(18:1(11Z)/18:2(9Z,12Z)) [Endoplasmic Reticulum Membrane] => PE(18:1(11Z)/18:2(9Z,12Z)) [Mitochondrial Inner Membrane]
5. Ethanolamine + Adenosine triphosphate => Adenosine diphosphate + Hydrogen Ion + O-Phosphoethanolamine; catalysed by Choline kinase alpha (CHKA); EC 2.7.1.82
6. Cytidine triphosphate + O-Phosphoethanolamine => CDP-Ethanolamine + Pyrophosphate; catalysed by Ethanolamine-phosphate cytidylyltransferase (PCYT2); EC 2.7.7.14
7. CDP-Ethanolamine + DG(18:1(11Z)/18:2(9Z,12Z)/0:0) => Cytidine monophosphate + PE(18:1(11Z)/18:2(9Z,12Z)); catalysed by Ethanolaminephosphotransferase 1 (SELENOI)

Linked pathways
Phosphatidylcholine Biosynthesis via PC(18:1(11Z)/18:2(9Z,12Z))

Proteins
Phosphatidylserine decarboxylase proenzyme, mitochondrial (PISD, Q58DH2); Ethanolamine-phosphate cytidylyltransferase (PCYT2, Q5EA75); Choline kinase alpha (CHKA, F1MI39); Phosphatidylserine synthase 1 (PTDSS1, Q2KHY9); Ethanolaminephosphotransferase 1 (SELENOI, Q17QM4)

Metabolites
Adenosine diphosphate; Adenosine triphosphate; CDP-Ethanolamine; Carbon dioxide; Choline; Cytidine monophosphate; Cytidine triphosphate; DG(18:1(11Z)/18:2(9Z,12Z)/0:0); Ethanolamine; Hydrogen Ion; L-Serine; O-Phosphoethanolamine; PC(18:1(11Z)/18:2(9Z,12Z)); PE(18:1(11Z)/18:2(9Z,12Z)); PS(18:1(11Z)/18:2(9Z,12Z)); Pyrophosphate

References
PMID 19393038, PMID 16305752, PMID 6859873

Pathway: Phosphatidylethanolamine Biosynthesis PE(18:1(11Z)/18:2(9Z,12Z)) (SMP0082394, PW083412)